TRPSYN-PWY2 in an organism or community that the file does not name
Subsystem of C_symbiosum (DriesClose/Validation-PaRMMoSaHN), a genome-scale metabolic model of an organism or community that the file does not name. It holds 8 reactions and 8 genes.

- NH3 + Chorismate → H2O + H+ + Pyruvate + Anthranilate in the cytosol. chorismate pyruvate-lyase (amino-accepting; anthranilate-forming) (EC 4.1.3.27), encoded by NOEMGP_16625 and NOEMGP_16630.
- PRPP + Anthranilate → PPi + H+ + N-5-phosphoribosyl-anthranilate in the cytosol. N-(5-Phospho-D-ribosyl)anthranilate:pyrophosphate phosphoribosyl-transferase (EC 2.4.2.18), encoded by NOEMGP_16620.
- N-5-phosphoribosyl-anthranilate ⇌ 1-(2-carboxyphenylamino)-1-deoxyribulose 5-phosphate in the cytosol. N-(5-Phospho-beta-D-ribosyl)anthranilate ketol-isomerase (EC 5.3.1.24), encoded by NOEMGP_16610.
- H+ + 1-(2-carboxyphenylamino)-1-deoxyribulose 5-phosphate → H2O + CO2 + Indoleglycerol phosphate in the cytosol. 1-(2-Carboxyphenylamino)-1-deoxy-D-ribulose-5-phosphate carboxy-lyase(cyclizing) (EC 4.1.1.48), encoded by NOEMGP_16615.
- Indoleglycerol phosphate ⇌ indol + Glyceraldehyde3-phosphate in the cytosol. (1S,2R)-1-C-(indol-3-yl)glycerol 3-phosphate D-glyceraldehyde-3-phosphate-lyase (EC 4.2.1.20), encoded by NOEMGP_16600 and (NOEMGP_16605 or NOEMGP_17630).
- L-Serine + indol → H2O + L-Tryptophan in the cytosol. L-serine hydro-lyase (adding indole; L-tryptophan-forming) (EC 4.2.1.20), encoded by NOEMGP_16600 and (NOEMGP_16605 or NOEMGP_17630).
- L-Serine + Indoleglycerol phosphate → H2O + L-Tryptophan + Glyceraldehyde3-phosphate in the cytosol. L-serine hydro-lyase [adding 1-C-(indol-3-yl)glycerol 3-phosphate; L-tryptophan and glyceraldehyde-3-phosphate-forming] (EC 4.2.1.20), encoded by NOEMGP_16600 and (NOEMGP_16605 or NOEMGP_17630).
- L-Glutamine + Chorismate → H+ + Pyruvate + L-Glutamate + Anthranilate in the cytosol. Chorismate pyruvate-lyase (amino-accepting) (EC 4.1.3.27), encoded by NOEMGP_16625 and NOEMGP_16630.